Naphthalene degradation - Agrobacterium sp. CGMCC 11546
KEGG pathway agrc00626
Organism: Agrobacterium sp. CGMCC 11546 (Prokaryotes > Bacteria > Alphaproteobacteria > Agrobacterium)
Projected from a reference pathway through KEGG orthologs, so not all of it need apply to this organism.
Only part of this genome's gene assignments is listed here.
Class: Metabolism > Xenobiotics biodegradation and metabolism

Reactions
1-Hydroxymethylnaphthalene => 1-Naphthaldehyde. 1-Hydroxymethylnaphthalene + NAD+ <=> 1-Naphthaldehyde + NADH + H+ (R06917, EC 1.1.1.1). Catalysed by S-(hydroxymethyl)glutathione dehydrogenase / alcohol dehydrogenase: GSF67_07350; alcohol dehydrogenase, propanol-preferring: adhP (GSF67_01740).
(2-Naphthyl)methanol => 2-Naphthaldehyde. (2-Naphthyl)methanol + NAD+ <=> 2-Naphthaldehyde + NADH + H+ (R06927, EC 1.1.1.1). Catalysed by S-(hydroxymethyl)glutathione dehydrogenase / alcohol dehydrogenase: GSF67_07350; alcohol dehydrogenase, propanol-preferring: adhP.
